Lipopolysaccharide biosynthesis in an organism or community that the file does not name
Subsystem of unknown_taxon_SEED_model (freiburgermsu/CommScores), a genome-scale metabolic model of an organism or community that the file does not name. It holds 19 reactions and 34 genes.
The model file names no subsystems; reactions are grouped by the subsystem or pathway that their identifiers have in BiGG, VMH, KEGG or MetaCyc, so a group may be only a fragment of its pathway.

- H2O + Phosphoenolpyruvate + D-Arabinose5-phosphate -> Phosphate + 3-Deoxy-D-manno-octulosonate8-phosphate in the cytosol. phosphoenolpyruvate D arabinose 5 phosphate C 1 carboxyvinyltransferase phosphate hydrolysing 2 carboxy 2 oxoethyl forming (EC 2.5.1.55, 4.1.2.16), encoded by PAl_S11_assembly.RAST.CDS.1642 or PAl_S11_assembly.RAST.CDS.1642_mRNA.
- H2O + 3-Deoxy-D-manno-octulosonate8-phosphate -> Phosphate + KDO in the cytosol. 3-Deoxy-D-manno-octulosonate-8-phosphate 8-phosphohydrolase (EC 3.1.3.45), encoded by PAl_S11_assembly.RAST.CDS.2085 or PAl_S11_assembly.RAST.CDS.2085_mRNA.
- CTP + KDO -> PPi + H+ + CMP-KDO in the cytosol. CTP:3-deoxy-D-manno-octulosonate cytidylyltransferase (EC 2.7.7.38), encoded by PAl_S11_assembly.RAST.CDS.528 or PAl_S11_assembly.RAST.CDS.528_mRNA.
- CMP-KDO + KDO-lipid IV(A) <-> CMP + H+ + kdo2-lipid iva in the cytosol. CMP 3 deoxy D manno oct 2 ulosonate KDO lipid IVA 3 deoxy D manno oct 2 ulosonate transferase (EC 2.4.99.13), encoded by PAl_S11_assembly.RAST.CDS.4482.
- kdo2-lipid iva + Dodecanoyl-ACP -> Lauroyl-KDO2-lipid IV(A) + ACP in the cytosol. Endotoxin Synthesis (lauroyl transferase) (EC 2.3.1.-, 2.3.1.241), encoded by (PAl_S11_assembly.RAST.CDS.3463 or PAl_S11_assembly.RAST.CDS.3463_mRNA) or PAl_S11_assembly.RAST.CDS.3463.
- Lauroyl-KDO2-lipid IV(A) + Myristoyl-ACP -> kdo2-lipid a + ACP in the cytosol. Endotoxin Synthesis (myristoyl transferase) (EC 2.3.1.-), encoded by PAl_S11_assembly.RAST.CDS.774 or PAl_S11_assembly.RAST.CDS.774_mRNA.
- CMP-KDO + Lipid IV(A) <-> CMP + H+ + KDO-lipid IV(A) in the cytosol. CMP 3 deoxy D manno oct 2 ulosonate lipid IVA 3 deoxy D manno oct 2 ulosonate transferase (EC 2.4.99.12), encoded by PAl_S11_assembly.RAST.CDS.4482.
- Sedoheptulose7-phosphate <-> D-Glycero-D-manno-heptose7-phosphate in the cytosol. D glycero beta D manno heptose 7 phosphate aldose ketose isomerase (EC 5.3.1.28), encoded by PAl_S11_assembly.RAST.CDS.4620 or PAl_S11_assembly.RAST.CDS.4620_mRNA.
- ATP + D-Glycero-D-manno-heptose7-phosphate -> ADP + H+ + D-Glycero-D-manno-heptose1-7-bisphosphate in the cytosol. ATP D glycero beta D manno heptose 7 phosphate 1 phosphotransferase (EC 2.7.1.167), encoded by PAl_S11_assembly.RAST.CDS.2709 or PAl_S11_assembly.RAST.CDS.2709.
- H2O + D-Glycero-D-manno-heptose1-7-bisphosphate -> Phosphate + D-Glycero-D-manno-heptose1-phosphate in the cytosol. D glycero beta D manno heptose 1 7 bisphosphate 7 phosphohydrolase (EC 3.1.3.82), encoded by PAl_S11_assembly.RAST.CDS.4290 or PAl_S11_assembly.RAST.CDS.4290_mRNA.
- ATP + D-Glycero-D-manno-heptose1-phosphate -> PPi + ADP-D-glycero-D-manno-heptose in the cytosol. ATP D glycero beta D manno heptose 1 phosphate adenylyltransferase (EC 2.7.7.70), encoded by PAl_S11_assembly.RAST.CDS.2709 or PAl_S11_assembly.RAST.CDS.2709.
- ADP-D-glycero-D-manno-heptose <-> ADP-L-glycero-D-manno-heptose in the cytosol. ADP-D-glycero-D-manno-heptose 6-epimerase (EC 5.1.3.20), encoded by PAl_S11_assembly.RAST.CDS.4469 or PAl_S11_assembly.RAST.CDS.4469_mRNA.
- UDP-N-acetylglucosamine + H+ + HMA -> UDP-3-O-(beta-hydroxymyristoyl)-N-acetylglucosamine + ACP in the cytosol. 3 Hydroxytetradecanoly acyl carrier protein UDP N acetyl glucosamine 3 O 3 hydroxytetradecanoyltransferase (EC 2.3.1.129), encoded by (PAl_S11_assembly.RAST.CDS.4272 or PAl_S11_assembly.RAST.CDS.4272_mRNA) and (PAl_S11_assembly.RAST.CDS.2419 or PAl_S11_assembly.RAST.CDS.2419_mRNA or PAl_S11_assembly.RAST.CDS.2420 or PAl_S11_assembly.RAST.CDS.2420_mRNA or PAl_S11_assembly.RAST.CDS.3502 or PAl_S11_assembly.RAST.CDS.3502_mRNA).
- H2O + UDP-3-O-(beta-hydroxymyristoyl)-N-acetylglucosamine <-> Acetate + UDP-3-O-(beta-hydroxymyristoyl)-D-glucosamine in the cytosol. UDP 3 O 3R 3 hydroxymyristoyl N acetylglucosamine amidohydrolase (EC 3.5.1.108), encoded by PAl_S11_assembly.RAST.CDS.2611.
- UDP-3-O-(beta-hydroxymyristoyl)-D-glucosamine + HMA -> UDP-2,3-bis(3-hydroxytetradecanoyl)glucosamine + ACP in the cytosol. 3R 3 hydroxymyristoyl acyl carrier protein UDP 3 O 3R 3 hydroxymyristoyl alpha D glucosamine N acetyltransferase (EC 2.3.1.191), encoded by PAl_S11_assembly.RAST.CDS.4270.
- UDP-2,3-bis(3-hydroxytetradecanoyl)glucosamine + Lipid X <-> UDP + Lipid A disaccharide in the cytosol. UDP 2 3 bis3 hydroxytetradecanoylglucosamine 2 3 bis 3 hydroxytetradecanoyl alpha D glucosaminyl 1 phosphate 2 3 bis3 hydroxytetradecanoyl glucosaminyltransferase (EC 2.4.1.182), encoded by PAl_S11_assembly.RAST.CDS.4273 or PAl_S11_assembly.RAST.CDS.4273_mRNA.
- ATP + Lipid A disaccharide -> ADP + H+ + Lipid IV(A) in the cytosol. ATP 2 3 2 3 tetrakis3 hydroxytetradecanoyl D glucosaminyl beta D 1 6 glucosaminyl alpha phosphate 4 O phosphotransferase (EC 2.7.1.130), encoded by PAl_S11_assembly.RAST.CDS.525 or PAl_S11_assembly.RAST.CDS.525_mRNA.
- H2O + UDP-2,3-bis(3-hydroxytetradecanoyl)glucosamine -> 2 H+ + UMP + Lipid X in the cytosol. UDP 2 3 bis3R 3 hydroxymyristoyl alpha D glucosamine 2 3 bis3R 3 hydroxymyristoyl beta D glucosaminyl 1 phosphate phosphohydrolase (EC 3.6.1.54), encoded by PAl_S11_assembly.RAST.CDS.185 or PAl_S11_assembly.RAST.CDS.185_mRNA.
- Sedoheptulose7-phosphate <-> (5R)-5-[(1R)-1-hydroxy-2-(phosphonatooxy)ethyl]-alpha-D-lyxopyranose in the cytosol. D-glycero-alpha-D-manno-heptose 7-phosphate aldose-ketose-isomerase (EC 5.3.1.28), encoded by PAl_S11_assembly.RAST.CDS.4620 or PAl_S11_assembly.RAST.CDS.4620_mRNA.